Primary bile acid biosynthesis in Liquorilactobacillus aquaticus DSM 21051
Subsystem of Lactobacillus aquaticus DSM 21051 (Tjmoutinho/Lactobacillus), a genome-scale metabolic model of Liquorilactobacillus aquaticus DSM 21051. It holds 4 reactions and 2 genes.
The model file names no subsystems; reactions are grouped by the subsystem or pathway that their identifiers have in BiGG, VMH, KEGG or MetaCyc, so a group may be only a fragment of its pathway.

1. chenodeoxycholoyltaurine amidohydrolase, EC 3.5.1.24, 3.5.1.74
   H2O + Taurochenodeoxycholate <-> Taurine + Chenodiol  (cytosol)
   Genes: 1423725_._3_._peg_._50 or 1423725_._3_._peg_._693

2. Taurocholate amidohydrolase, EC 3.5.1.24
   H2O + Taurocholate <-> Taurine + Cholate  (cytosol)
   Genes: 1423725_._3_._peg_._50 or 1423725_._3_._peg_._693

3. Glycocholate amidohydrolase, EC 3.5.1.24
   H2O + Glycocholate <-> Glycine + Cholate  (cytosol)
   Genes: 1423725_._3_._peg_._50 or 1423725_._3_._peg_._693

4. Glycochenodeoxycholate amidohydrolase, EC 3.5.1.24
   H2O + Glycochenodeoxycholate <-> Glycine + Chenodiol  (cytosol)
   Genes: 1423725_._3_._peg_._50 or 1423725_._3_._peg_._693

Genes: 1423725_._3_._peg_._50, 1423725_._3_._peg_._693